even iso-branched-chain fatty acid biosynthesis in an organism or community that the file does not name
Subsystem of SRR22360833_bin.19 (ParkinsonLab/Chicken_microbiome), a genome-scale metabolic model of an organism or community that the file does not name. It holds 4 reactions and 2 genes.

1. L-Leucine:2-oxoglutarate aminotransferase, EC 2.6.1.42
   2-Oxoglutarate + L-Leucine <=> L-Glutamate + 4MOP  (cytosol)
   Genes: k141_95553_2887_1844
   KEGG R01090; MetaNetX MNXR96229

2. L-Valine:2-oxoglutarate aminotransferase, EC 2.6.1.42
   2-Oxoglutarate + L-Valine <=> L-Glutamate + 3-Methyl-2-oxobutanoate  (cytosol)
   Genes: k141_95553_2887_1844
   KEGG R01214; MetaNetX MNXR96230

3. L-Isoleucine:2-oxoglutarate aminotransferase, EC 2.6.1.42
   2-Oxoglutarate + L-Isoleucine <=> L-Glutamate + 3MOP  (cytosol)
   Genes: k141_95553_2887_1844
   KEGG R02199; MetaNetX MNXR96228

4. Dodecanoyl-[acyl-carrier-protein] hydrolase, EC 3.1.2.21
   H2O + Dodecanoyl-ACP => H+ + ddca + ACP  (cytosol)
   Genes: k141_157219_6908_4644
   KEGG R04014; MetaNetX MNXR108591

Genes: k141_95553_2887_1844, k141_157219_6908_4644